Lactobacillus acidophilus strain ATCC 53544 (Tjmoutinho/Lactobacillus): Exchange and demand reactions
Organism: Lactobacillus acidophilus
91 reactions.

Boundary reactions, extracellular, both ways: H+; L-methionine R-oxide; Pb; Glycine; L-alanylglycine; ala-L-Thr-L; ala-L-glu-L; Salicin; Cd2+; GLUM; D-Fructose; Glycerol-3-phosphate; H2O; Cu2+; D-Mannitol; Cys-Gly; NH3; Maltose; Glycerol; Gly-Met; Phosphate; L-Methionine; Zn2+; ala-L-asp-L; Sucrose; Dulcose; Gly-Phe; D-Serine; L-Glutamate; GABA; L-Serine; D-Methionine; N-Acetyl-D-glucosamine; Gly-Cys; Ursin; XAN; Gly-Gln; Riboflavin; Amylotriose; Sorbitol; D-Alanine; Mg; D-Mannose; Thyminose; Gly-Tyr; fe3; Na+; Co2+; L-Methionine S-oxide; Hg2+; Ala-Leu; gly-asp-L; D-Glucose; TRHL; D-Ribose; HYXN; gly-pro-L; Maltohexaose; Gly-Leu; O2; gly-glu-L; Ala-Gln; Uracil; L-Glutamine; met-L-ala-L; gly-asn-L; K+; Ala-His; Thiamin; CELB; CO2; Putrescine; Cl-; L-Valine; ocdca; Spermidine; Mn2+; Nicotinamide ribonucleotide; L-Lysine; L-Isoleucine; PAN; Sulfate; Menaquinone 7; meso-2,6-Diaminopimelate; L-Tryptophan; Heme; Folate; Ca2+; S-Ribosylhomocysteine; L-Arginine.
Boundary reactions, cytosol, both ways: Biomass.